Biosynthesis of nucleotide sugars - Chlamydophila parapsittaci
KEGG pathway cpaa01250
Organism: Chlamydophila parapsittaci (Prokaryotes > Bacteria > Chlamydiota > Chlamydia)
The steps and any description are KEGG's general ones. This genome's genes are matched to them by orthology.
Only part of this genome's gene assignments is listed here.
Class: Pathway map

## UDP-MurNAc biosynthesis, Fru-6P => UDP-MurNAc (module M00995, partly present)
1) D-Fructose 6-phosphate => D-Glucosamine 6-phosphate. L-Glutamine + D-Fructose 6-phosphate <=> L-Glutamate + D-Glucosamine 6-phosphate (R00768, EC 2.6.1.16). Catalysed by glutamine---fructose-6-phosphate transaminase (isomerizing): glmS (FI836_01535).
2) D-Glucosamine 6-phosphate => alpha-D-Glucosamine 1-phosphate. Reaction R02060.
3) alpha-D-Glucosamine 1-phosphate => N-Acetyl-alpha-D-glucosamine 1-phosphate. Reaction R05332.
4) N-Acetyl-alpha-D-glucosamine 1-phosphate => UDP-N-acetyl-alpha-D-glucosamine. Reaction R00416.
5) UDP-N-acetyl-alpha-D-glucosamine => UDP-N-acetyl-3-(1-carboxyvinyl)-D-glucosamine. Phosphoenolpyruvate + UDP-N-acetyl-alpha-D-glucosamine <=> UDP-N-acetyl-3-(1-carboxyvinyl)-D-glucosamine + Orthophosphate (R00660, EC 2.5.1.7). Catalysed by UDP-N-acetylglucosamine 1-carboxyvinyltransferase: murA (FI836_03595).
6) UDP-N-acetyl-3-(1-carboxyvinyl)-D-glucosamine => UDP-N-acetylmuramate. UDP-N-acetylmuramate + NAD+ <=> UDP-N-acetyl-3-(1-carboxyvinyl)-D-glucosamine + NADH + H+ (R03191, EC 1.3.1.98). Catalysed by UDP-N-acetylmuramate dehydrogenase: murB (FI836_01455). Alternatively: UDP-N-acetylmuramate + NADP+ <=> UDP-N-acetyl-3-(1-carboxyvinyl)-D-glucosamine + NADPH + H+ (R03192, EC 1.3.1.98). Catalysed by UDP-N-acetylmuramate dehydrogenase: murB.

## CMP-KDO biosynthesis, ribulose-5P => CMP-KDO (module M00063, partly present)
1) D-Ribulose 5-phosphate => D-Arabinose 5-phosphate. Reaction R01530.
2) D-Arabinose 5-phosphate => 3-Deoxy-D-manno-octulosonate 8-phosphate. 3-Deoxy-D-manno-octulosonate 8-phosphate + Orthophosphate <=> Phosphoenolpyruvate + D-Arabinose 5-phosphate + H2O (R03254, EC 2.5.1.55). Catalysed by 2-dehydro-3-deoxyphosphooctonate aldolase (KDO 8-P synthase): kdsA (FI836_02800).
3) 3-Deoxy-D-manno-octulosonate 8-phosphate => 3-Deoxy-D-manno-octulosonate. Reaction R03350.
4) 3-Deoxy-D-manno-octulosonate => CMP-3-deoxy-D-manno-octulosonate. CTP + 3-Deoxy-D-manno-octulosonate <=> Diphosphate + CMP-3-deoxy-D-manno-octulosonate (R03351, EC 2.7.7.38). Catalysed by 3-deoxy-manno-octulosonate cytidylyltransferase (CMP-KDO synthetase): kdsB (FI836_00550).

## Further reactions
* D-Glucose 1-phosphate => ADP-glucose. ATP + D-Glucose 1-phosphate <=> Diphosphate + ADP-glucose (R00948, EC 2.7.7.27). Catalysed by glucose-1-phosphate adenylyltransferase: glgC (FI836_03400).

## Modules complete in this genome
* UDP-GlcNAc biosynthesis, prokaryotes, Fru-6P => UDP-GlcNAc (M00909)
